Lipopolysaccharide biosynthesis - Shewanella sp. MR-4
KEGG pathway she00540
Organism: Shewanella sp. MR-4 (Prokaryotes > Bacteria > other Gammaproteobacteria > Shewanella)
Genes are placed on KEGG's reference pathway by orthology. The organism may not use every step.
Class: Metabolism > Glycan biosynthesis and metabolism

Lipopolysaccharide (LPS) is the major component of the outer membrane of Gram-negative bacteria consisting of three domains: a hydrophobic anchor called lipid A, a non-repeating core oligosaccharide (OS) and a repetitive glycan polymer called O-antigen or O-polysaccharide (O-PS). The enzymes for the biosynthesis of lipid A are well conserved among Gram-negative bacterial species. The core OS connecting lipid A with O-antigen is divided into inner and outer parts. Five core types, K-12 and R1-R4, are identified in Escherichia coli, with the common inner part composed of Kdo (ketodeoxyoctulosonic acid) and Hep (heptose) residues and the outer part made of various sugar residues. O-antigen is the most variable part used for serotyping of pathogenic Escherichia coli, where about 170 types are known. All three domains are involved in toxicity, pathogenicity, antimicrobial resistance and other activities.

KDO2-lipid A biosynthesis, Raetz pathway, LpxL-LpxM type (module M00060, complete in this genome):
(1) UDP-N-acetyl-alpha-D-glucosamine => UDP-3-O-(3-hydroxytetradecanoyl)-N-acetylglucosamine. (3R)-3-Hydroxytetradecanoyl-[acyl-carrier protein] + UDP-N-acetyl-alpha-D-glucosamine <=> Acyl-carrier protein + UDP-3-O-(3-hydroxytetradecanoyl)-N-acetylglucosamine (R04567, EC 2.3.1.129). Catalysed by UDP-N-acetylglucosamine acyltransferase: Shewmr4_2629.
(2) UDP-3-O-(3-hydroxytetradecanoyl)-N-acetylglucosamine => UDP-3-O-(3-hydroxytetradecanoyl)-D-glucosamine. UDP-3-O-(3-hydroxytetradecanoyl)-N-acetylglucosamine + H2O <=> UDP-3-O-(3-hydroxytetradecanoyl)-D-glucosamine + Acetate (R04587, EC 3.5.1.108). Catalysed by UDP-3-O-[3-hydroxymyristoyl] N-acetylglucosamine deacetylase: Shewmr4_3565.
(3) UDP-3-O-(3-hydroxytetradecanoyl)-D-glucosamine => UDP-2,3-bis(3-hydroxytetradecanoyl)glucosamine. UDP-3-O-(3-hydroxytetradecanoyl)-D-glucosamine + (3R)-3-Hydroxytetradecanoyl-[acyl-carrier protein] <=> UDP-2,3-bis(3-hydroxytetradecanoyl)glucosamine + Acyl-carrier protein (R04550, EC 2.3.1.191). Catalysed by UDP-3-O-[3-hydroxymyristoyl] glucosamine N-acyltransferase: Shewmr4_2631.
(4) UDP-2,3-bis(3-hydroxytetradecanoyl)glucosamine => Lipid X. UDP-2,3-bis(3-hydroxytetradecanoyl)glucosamine + H2O <=> UMP + Lipid X (R04549, EC 3.6.1.54). Catalysed by UDP-2,3-diacylglucosamine hydrolase: Shewmr4_2500.
(5) UDP-2,3-bis(3-hydroxytetradecanoyl)glucosamine + Lipid X => Lipid A disaccharide. UDP-2,3-bis(3-hydroxytetradecanoyl)glucosamine + Lipid X <=> UDP + Lipid A disaccharide (R04606, EC 2.4.1.182). Catalysed by lipid-A-disaccharide synthase: Shewmr4_2628.
(6) Lipid A disaccharide => 2,3,2'3'-Tetrakis(3-hydroxytetradecanoyl)-D-glucosaminyl-1,6-beta-D-glucosamine 1,4'-bisphosphate. ATP + Lipid A disaccharide <=> ADP + 2,3,2'3'-Tetrakis(3-hydroxytetradecanoyl)-D-glucosaminyl-1,6-beta-D-glucosamine 1,4'-bisphosphate (R04657, EC 2.7.1.130). Catalysed by tetraacyldisaccharide 4'-kinase: Shewmr4_2421.
(7) 2,3,2'3'-Tetrakis(3-hydroxytetradecanoyl)-D-glucosaminyl-1,6-beta-D-glucosamine 1,4'-bisphosphate => 3-Deoxy-D-manno-octulosonyl-lipid IV(A). 2,3,2'3'-Tetrakis(3-hydroxytetradecanoyl)-D-glucosaminyl-1,6-beta-D-glucosamine 1,4'-bisphosphate + CMP-3-deoxy-D-manno-octulosonate <=> 3-Deoxy-D-manno-octulosonyl-lipid IV(A) + CMP (R04658, EC 2.4.99.12). Catalysed by 3-deoxy-D-manno-octulosonic-acid transferase: Shewmr4_3898.
(8) 3-Deoxy-D-manno-octulosonyl-lipid IV(A) => KDO2-lipid IVA. 3-Deoxy-D-manno-octulosonyl-lipid IV(A) + CMP-3-deoxy-D-manno-octulosonate <=> KDO2-lipid IVA + CMP (R05074, EC 2.4.99.13). Catalysed by 3-deoxy-D-manno-octulosonic-acid transferase: Shewmr4_3898.
(9) KDO2-lipid IVA => Lauroyl-KDO2-lipid IV(A). Dodecanoyl-[acyl-carrier protein] + KDO2-lipid IVA <=> Lauroyl-KDO2-lipid IV(A) + Acyl-carrier protein (R05146, EC 2.3.1.241). Catalysed by Kdo2-lipid IVA lauroyltransferase/acyltransferase: Shewmr4_3087.
(10) Lauroyl-KDO2-lipid IV(A) => KDO2-lipid A. Tetradecanoyl-[acp] + Lauroyl-KDO2-lipid IV(A) <=> KDO2-lipid A + Acyl-carrier protein (R05075, EC 2.3.1.243). Catalysed by lauroyl-Kdo2-lipid IVA myristoyltransferase: Shewmr4_1811.

Further reactions:
1-Dephospho-KDO2-lipid A => 1-PEtN-KDO2-lipid A. Phosphatidylethanolamine + 1-Dephospho-KDO2-lipid A <=> Diacylglycerol + 1-PEtN-KDO2-lipid A (R12202, EC 2.7.8.43). Catalysed by lipid A ethanolaminephosphotransferase: Shewmr4_2103.
3-Deoxy-D-manno-octulosonyl-lipid IV(A) => 4-O-Phospho-alpha-Kdo-(2->6)-lipid IVA. 3-Deoxy-D-manno-octulosonyl-lipid IV(A) + ATP <=> 4-O-Phospho-alpha-Kdo-(2->6)-lipid IVA + ADP (R09767, EC 2.7.1.166). Catalysed by 3-deoxy-D-manno-octulosonic acid kinase: Shewmr4_3897.
(9Z)-Hexadec-9-enoyl-KDO2-lipid IV(A) => Palmitoleoyl-myristoyl-KDO2-lipid A. Tetradecanoyl-[acp] + (9Z)-Hexadec-9-enoyl-KDO2-lipid IV(A) <=> Palmitoleoyl-myristoyl-KDO2-lipid A + Acyl-carrier protein (R12197, EC 2.3.1.243). Catalysed by lauroyl-Kdo2-lipid IVA myristoyltransferase: Shewmr4_1811.
KDO2-lipid A => KDO2-lipid A 1-(2-aminoethyl diphosphate). Phosphatidylethanolamine + KDO2-lipid A <=> Diacylglycerol + KDO2-lipid A 1-(2-aminoethyl diphosphate) (R11555, EC 2.7.8.43). Catalysed by lipid A ethanolaminephosphotransferase: Shewmr4_2103.
KDO2-lipid A 1-(2-aminoethyl diphosphate) => KDO2-lipid A 1,4'-bis(2-aminoethyl diphosphate). Phosphatidylethanolamine + KDO2-lipid A 1-(2-aminoethyl diphosphate) <=> Diacylglycerol + KDO2-lipid A 1,4'-bis(2-aminoethyl diphosphate) (R11557, EC 2.7.8.43). Catalysed by lipid A ethanolaminephosphotransferase: Shewmr4_2103.
D-Arabinose 5-phosphate => 3-Deoxy-D-manno-octulosonate 8-phosphate. 3-Deoxy-D-manno-octulosonate 8-phosphate + Orthophosphate <=> Phosphoenolpyruvate + D-Arabinose 5-phosphate + H2O (R03254, EC 2.5.1.55). Catalysed by 2-dehydro-3-deoxyphosphooctonate aldolase (KDO 8-P synthase): Shewmr4_3163.
3-Deoxy-D-manno-octulosonate 8-phosphate => 3-Deoxy-D-manno-octulosonate. 3-Deoxy-D-manno-octulosonate 8-phosphate + H2O <=> 3-Deoxy-D-manno-octulosonate + Orthophosphate (R03350, EC 3.1.3.45). Catalysed by 3-deoxy-D-manno-octulosonate 8-phosphate phosphatase (KDO 8-P phosphatase): Shewmr4_0677.
3-Deoxy-D-manno-octulosonate => CMP-3-deoxy-D-manno-octulosonate. CTP + 3-Deoxy-D-manno-octulosonate <=> Diphosphate + CMP-3-deoxy-D-manno-octulosonate (R03351, EC 2.7.7.38). Catalysed by 3-deoxy-manno-octulosonate cytidylyltransferase (CMP-KDO synthetase): Shewmr4_1851.
D-glycero-beta-D-manno-Heptose 7-phosphate => D-glycero-beta-D-manno-Heptose 1,7-bisphosphate. ATP + D-glycero-beta-D-manno-Heptose 7-phosphate <=> ADP + D-glycero-beta-D-manno-Heptose 1,7-bisphosphate (R05646, EC 2.7.1.167). Catalysed by D-beta-D-heptose 7-phosphate kinase / D-beta-D-heptose 1-phosphate adenosyltransferase: Shewmr4_3086.
D-glycero-beta-D-manno-Heptose 1,7-bisphosphate => D-glycero-beta-D-manno-Heptose 1-phosphate. D-glycero-beta-D-manno-Heptose 1,7-bisphosphate + H2O <=> D-glycero-beta-D-manno-Heptose 1-phosphate + Orthophosphate (R05647, EC 3.1.3.82). Catalysed by D-glycero-D-manno-heptose 1,7-bisphosphate phosphatase: Shewmr4_1522.
D-glycero-beta-D-manno-Heptose 1-phosphate => ADP-D-glycero-beta-D-manno-heptose. ATP + D-glycero-beta-D-manno-Heptose 1-phosphate <=> Diphosphate + ADP-D-glycero-beta-D-manno-heptose (R05644, EC 2.7.7.70). Catalysed by D-beta-D-heptose 7-phosphate kinase / D-beta-D-heptose 1-phosphate adenosyltransferase: Shewmr4_3086.
D-glycero-alpha-D-manno-Heptose 1,7-bisphosphate => D-glycero-alpha-D-manno-Heptose 1-phosphate. D-glycero-alpha-D-manno-Heptose 1,7-bisphosphate + H2O <=> D-glycero-alpha-D-manno-Heptose 1-phosphate + Orthophosphate (R09771, EC 3.1.3.83). Catalysed by D-glycero-D-manno-heptose 1,7-bisphosphate phosphatase: Shewmr4_1522.
Octadecanoyl-[acyl-carrier protein] + H. pylori KDO2-lipid IVA <=> Stearoyl-KDO2-lipid IVA + Acyl-carrier protein (R12193, EC 2.3.1.-). Catalysed by Kdo2-lipid IVA lauroyltransferase/acyltransferase: Shewmr4_3087.
D-Arabinose 5-phosphate <=> D-Ribulose 5-phosphate (R01530, EC 5.3.1.13). Catalysed by arabinose-5-phosphate isomerase: Shewmr4_0678.
3-Deoxy-D-manno-octulosonyl-lipid IV(A) + CMP-3-deoxy-D-manno-octulosonate <=> Di[3-deoxy-D-manno-octulosonyl]-lipid IV(A) + CMP (R06285, EC 2.4.99.13). Catalysed by 3-deoxy-D-manno-octulosonic-acid transferase: Shewmr4_3898.

Compounds on the reference map, across all species:
UDP-N-acetyl-alpha-D-glucosamine; D-Ribulose 5-phosphate; Acyl-carrier protein; D-Arabinose 5-phosphate; 3-Deoxy-D-manno-octulosonate; Octadecanoyl-[acyl-carrier protein]; CMP-3-deoxy-D-manno-octulosonate; 3-Deoxy-D-manno-octulosonate 8-phosphate; UDP-2,3-bis(3-hydroxytetradecanoyl)glucosamine; UDP-3-O-(3-hydroxytetradecanoyl)-N-acetylglucosamine; Lipid X; 2,3,2'3'-Tetrakis(3-hydroxytetradecanoyl)-D-glucosaminyl-1,6-beta-D-glucosamine 1,4'-bisphosphate; Lipid A disaccharide; Dodecanoyl-[acyl-carrier protein]; Sedoheptulose 7-phosphate; Tetradecanoyl-[acp]; UDP-3-O-(3-hydroxytetradecanoyl)-D-glucosamine; 3-Deoxy-D-manno-octulosonyl-lipid IV(A); KDO2-lipid IVA; KDO2-lipid A; Lauroyl-KDO2-lipid IV(A); ADP-D-glycero-beta-D-manno-heptose; ADP-L-glycero-beta-D-manno-heptose; D-glycero-beta-D-manno-Heptose 7-phosphate; D-glycero-beta-D-manno-Heptose 1-phosphate; D-glycero-beta-D-manno-Heptose 1,7-bisphosphate; 4-O-Phospho-alpha-Kdo-(2->6)-lipid IVA; D-glycero-alpha-D-manno-Heptose 7-phosphate; D-glycero-alpha-D-manno-Heptose 1,7-bisphosphate; D-glycero-alpha-D-manno-Heptose 1-phosphate; GDP-D-glycero-alpha-D-manno-heptose; Lipid IIA; alpha-Kdo-(2->4)-alpha-Kdo-(2->6)-[4-P-L-Ara4N]-lipid A; (9Z)-Hexadec-9-enoyl-KDO2-lipid IV(A); KDO2-lipid A 1-diphosphate; PEtN-KDO2-lipid A; KDO2-lipid A 1-(2-aminoethyl diphosphate); KDO2-lipid A 1,4'-bis(2-aminoethyl diphosphate); Lipid IVB; Deacyl-lipid IVB; Deacyl-lipid IVA; H. pylori KDO2-lipid A; Palmitoleoyl-myristoyl-KDO2-lipid A; 3'-O-Deacylated KDO2-lipid A; C16-KDO2-lipid A; 1-Dephospho-KDO2-lipid A; 1-PEtN-KDO2-lipid A; 1-PEtN-KDO-lipid A; 4'-Dephosphorylated 1-PEtN-KDO-lipid A; H. pylori KDO-lipid A; Stearoyl-KDO2-lipid IVA; Lipid IIB; (S)-2-Hydroxymyristate-modified lipid A; H. pylori KDO2-lipid IVA

Modules complete in this genome:
KDO2-lipid A biosynthesis, Raetz pathway, LpxL-LpxM type (M00060)

Related pathways:
Pentose phosphate pathway; Amino sugar and nucleotide sugar metabolism
